Carbapenem biosynthesis - Nocardioides sp. JQ2195
KEGG pathway noca00332
Organism: Nocardioides sp. JQ2195 (Prokaryotes > Bacteria > Actinomycetota > Nocardioides)
Derived from the reference map by orthology, which does not show that the pathway is active here.
Only part of this genome's gene assignments is listed here.
Class: Metabolism > Biosynthesis of other secondary metabolites

Reactions
  L-Glutamate => L-Glutamyl 5-phosphate. ATP + L-Glutamate <=> ADP + L-Glutamyl 5-phosphate (R00239, EC 2.7.2.11). Catalysed by glutamate 5-kinase: ncot_05355.
  L-Glutamyl 5-phosphate => L-Glutamate 5-semialdehyde. L-Glutamate 5-semialdehyde + Orthophosphate + NADP+ <=> L-Glutamyl 5-phosphate + NADPH + H+ (R03313, EC 1.2.1.41). Catalysed by glutamate-5-semialdehyde dehydrogenase: ncot_12810.
